# Cardiolipin Biosynthesis CL(i-12:0/i-16:0/18:0/i-22:0) (SMP0441967)

Organism: Homo sapiens
Category: Metabolite Pathway / Metabolic

## Description
Cardiolipin (CL) is an important component of the inner mitochondrial membrane where it constitutes about 20% of the total lipid composition. It is essential for the optimal function of numerous enzymes that are involved in mitochondrial energy metabolism (Wikipedia). Cardiolipin biosynthesis occurs mainly in the mitochondria, but there also exists an alternative synthesis route for CDP-diacylglycerol that takes place in the endoplasmic reticulum. This second route may supplement this pathway. All membrane-localized enzymes are coloured dark green in the image. First, dihydroxyacetone phosphate (or glycerone phosphate) from glycolysis is used by the cytosolic enzyme glycerol-3-phosphate dehydrogenase [NAD(+)] to synthesize sn-glycerol 3-phosphate. Second, the mitochondrial outer membrane enzyme glycerol-3-phosphate acyltransferase esterifies an acyl-group to the sn-1 position of sn-glycerol 3-phosphate to form 1-acyl-sn-glycerol 3-phosphate (lysophosphatidic acid or LPA). Third, the enzyme 1-acyl-sn-glycerol-3-phosphate acyltransferase converts LPA into phosphatidic acid (PA or 1,2-diacyl-sn-glycerol 3-phosphate) by esterifying an acyl-group to the sn-2 position of the glycerol backbone. PA is then transferred to the inner mitochondrial membrane to continue cardiolipin synthesis. Fourth, magnesium-dependent phosphatidate cytidylyltransferase catalyzes the conversion of PA into CDP-diacylglycerol. Fifth, CDP-diacylglycerol--glycerol-3-phosphate 3-phosphatidyltransferase synthesizes phosphatidylglycerophosphate (PGP). Sixth, phosphatidylglycerophosphatase and protein-tyrosine phosphatase dephosphorylates PGP to form phosphatidylglycerol (PG). Last, cardiolipin synthase catalyzes the synthesis of cardiolipin by transferring a phosphatidyl group from a second CDP-diacylglycerol to PG. It requires a divalent metal cation cofactor.

## References
PMID 16678169, PMID 21173190, PMID 22409430, PMID 16460752, PMID 24549054, PMID 7772607, PMID 14702039, PMID 17974005